One subsystem of iMR1_799_xml (uditakankananonononono/mega27-02-virtual-cell), a genome-scale metabolic model of Shewanella oneidensis MR-1: 12 reactions and 11 genes.

1. glucose 6-phosphate dehydrogenase
   D-Glucose 6-phosphate + NADP+ <-> 6-phospho-D-glucono-1,5-lactone + H+ + NADPH  (cytosol)
   Genes: SO2489

2. 6-phosphogluconolactonase, EC 3.1.1.31
   6-phospho-D-glucono-1,5-lactone + H2O -> 6-Phospho-D-gluconate + H+  (cytosol)
   Genes: SO2488

3. phosphogluconate dehydrogenase
   6-Phospho-D-gluconate + NADP+ -> CO2 + NADPH + D-Ribulose 5-phosphate  (cytosol)
   Genes: SO1902

4. Phosphoribulokinase
   ATP + D-Ribulose 5-phosphate -> ADP + H+ + D-Ribulose 1,5-bisphosphate  (cytosol)
   Genes: SO0878

5. ribulose 5-phosphate 3-epimerase, EC 5.1.3.1
   D-Ribulose 5-phosphate <-> D-Xylulose 5-phosphate  (cytosol)
   Genes: SO0292

6. transketolase, EC 2.2.1.1
   alpha-D-Ribose 5-phosphate + D-Xylulose 5-phosphate <-> Glyceraldehyde 3-phosphate + Sedoheptulose 7-phosphate  (cytosol)
   Genes: SO0930

7. transaldolase
   Glyceraldehyde 3-phosphate + Sedoheptulose 7-phosphate <-> D-Erythrose 4-phosphate + D-Fructose 6-phosphate  (cytosol)
   Genes: SO3546

8. transketolase, EC 2.2.1.1
   D-Erythrose 4-phosphate + D-Xylulose 5-phosphate <-> D-Fructose 6-phosphate + Glyceraldehyde 3-phosphate  (cytosol)
   Genes: SO0930

9. Xylulose-5-phosphate phosphoketolase
   Phosphate + D-Xylulose 5-phosphate -> Acetyl phosphate + Glyceraldehyde 3-phosphate + H2O  (cytosol)
   Genes: SO3542

10. ribose-5-phosphate isomerase, EC 5.3.1.6
   alpha-D-Ribose 5-phosphate <-> D-Ribulose 5-phosphate  (cytosol)
   Genes: SO1150

11. phosphogluconate dehydratase
   6-Phospho-D-gluconate -> 2-Dehydro-3-deoxy-D-gluconate 6-phosphate + H2O  (cytosol)
   Genes: SO2487

12. 2-dehydro-3-deoxy-phosphogluconate aldolase, EC 4.1.2.14, 4.1.2.55
   2-Dehydro-3-deoxy-D-gluconate 6-phosphate -> Glyceraldehyde 3-phosphate + Pyruvate  (cytosol)
   Genes: SO2486

Genes: SO2486, SO2489, SO1902, SO2487, SO2488, SO0878, SO0292, SO1150, SO3546, SO0930, SO3542

Subsystem: "Pentose Phosphate Pathway"